Cardiolipin Biosynthesis CL(8:0/13:0/a-13:0/23:0) (SMP0670990)

Organism: Rattus norvegicus
Category: Metabolite Pathway / Metabolic
Propagated by homology from SMP0228662

Summary
Cardiolipin (CL) is an important component of the inner mitochondrial membrane where it constitutes about 20% of the total lipid composition. It is essential for the optimal function of numerous enzymes that are involved in mitochondrial energy metabolism (Wikipedia). Cardiolipin biosynthesis occurs mainly in the mitochondria, but there also exists an alternative synthesis route for CDP-diacylglycerol that takes place in the endoplasmic reticulum. This second route may supplement this pathway. All membrane-localized enzymes are coloured dark green in the image. First, dihydroxyacetone phosphate (or glycerone phosphate) from glycolysis is used by the cytosolic enzyme glycerol-3-phosphate dehydrogenase [NAD(+)] to synthesize sn-glycerol 3-phosphate. Second, the mitochondrial outer membrane enzyme glycerol-3-phosphate acyltransferase esterifies an acyl-group to the sn-1 position of sn-glycerol 3-phosphate to form 1-acyl-sn-glycerol 3-phosphate (lysophosphatidic acid or LPA). Third, the enzyme 1-acyl-sn-glycerol-3-phosphate acyltransferase converts LPA into phosphatidic acid (PA or 1,2-diacyl-sn-glycerol 3-phosphate) by esterifying an acyl-group to the sn-2 position of the glycerol backbone. PA is then transferred to the inner mitochondrial membrane to continue cardiolipin synthesis. Fourth, magnesium-dependent phosphatidate cytidylyltransferase catalyzes the conversion of PA into CDP-diacylglycerol. Fifth, CDP-diacylglycerol--glycerol-3-phosphate 3-phosphatidyltransferase synthesizes phosphatidylglycerophosphate (PGP). Sixth, phosphatidylglycerophosphatase and protein-tyrosine phosphatase dephosphorylates PGP to form phosphatidylglycerol (PG). Last, cardiolipin synthase catalyzes the synthesis of cardiolipin by transferring a phosphatidyl group from a second CDP-diacylglycerol to PG. It requires a divalent metal cation cofactor.

References
PMID 15057822, PMID 22673903, PMID 15489334, PMID 15632090